Valine, leucine, and isoleucine metabolism in an organism or community that the file does not name
Subsystem of Automatically generated model for Zebrafish-Full-het - Zebrafish-Full-het (SimonLammmm/ad-pd-retinoid), a genome-scale metabolic model of an organism or community that the file does not name. It holds 20 reactions.
The model file names no subsystems; reactions are grouped by the subsystem or pathway that their identifiers have in BiGG, VMH, KEGG or MetaCyc, so a group may be only a fragment of its pathway.

reaction | equation | compartment | EC | gene rule | PMID
Propanoyl-CoA:carbon-dioxide ligase (ADP-forming) [mitochondria] | ATP + Propanoyl-CoA + Bicarbonate → ADP + Phosphate + (S)-Methylmalonyl-CoA | mitochondrial matrix | 6.4.1.3 | - | -
Methylmalonyl-CoA epimerase [mitochondria] | (R)-Methylmalonyl-CoA ⇌ (S)-Methylmalonyl-CoA | mitochondrial matrix | 5.1.99.1 | - | -
2-methylpropanoyl-CoA:(acceptor) 2,3-oxidoreductase [mitochondria] | FAD + Isobutyryl-CoA → FADH2 + 2-Methylprop-2-enoyl-CoA | mitochondrial matrix | 1.3.99.3, 1.3.8.1 | - | -
(S)-3-Hydroxyisobutyryl-CoA hydro-lyase [mitochondria] | H2O + 2-Methylprop-2-enoyl-CoA → (S)-3-Hydroxyisobutyryl-CoA | mitochondrial matrix | 4.2.1.17 | - | -
(S)-3-Hydroxyisobutyryl-CoA hydrolase [mitochondria] | H2O + (S)-3-Hydroxyisobutyryl-CoA → CoA + (S)-3-Hydroxyisobutyrate | mitochondrial matrix | 3.1.2.4 | - | -
3-Oxopropanoate:NAD+ oxidoreductase (decarboxylating, CoA-acetylating) [mitochondria] | NAD+ + CoA + (S)-Methylmalonate semialdehyde → NADH + H+ + (R)-Methylmalonyl-CoA | mitochondrial matrix | 1.2.1.18 | - | -
(R)-Methylmalonyl-CoA CoA-carbonylmutase [mitochondria] | (R)-Methylmalonyl-CoA ⇌ Succinyl-CoA | mitochondrial matrix | 5.4.99.2 | - | -
succinyl-CoA:acetoacetate CoA-transferase [mitochondria] | Succinyl-CoA + Acetoacetate ⇌ Succinate + Acetoacetyl-CoA | mitochondrial matrix | 2.8.3.5 | - | -
3-Methylbutanoyl-CoA:(acceptor) 2,3-oxidoreductase [mitochondria] | FAD + Isovaleryl-CoA → FADH2 + 3-Methylbut-2-enoyl-CoA | mitochondrial matrix | 1.3.99.10, 1.3.99.3 | - | -
3-Methylcrotonoyl-CoA:carbon-dioxide ligase (ADP-forming) [mitochondrial inner membrane] | ATP + Bicarbonate + 3-Methylbut-2-enoyl-CoA → ADP + Phosphate + 3-Methylglutaconyl-CoA | mitochondrial matrix | 6.4.1.4 | - | -
isopentenyl-diphosphate D-isomerase [cytosol] | L-Threonine → Ammonia + 2-Oxobutanoate | cytoplasm | 4.3.1.19 | - | -
2-oxoisovalerate dehydrogenase (acylating; 3-methyl-2-oxopentanoate), mitochondrial | NAD+ + CoA + (S)-3-Methyl-2-oxopentanoate → NADH + CO2 + 2-Methylbutanoyl-CoA | mitochondrial matrix | 1.2.1, 1.2.1.25 | - | -
(S)-2-methylbutanoyl-CoA:acceptor 2,3-oxidoreductase [mitochondria] | FAD + 2-Methylbutanoyl-CoA → FADH2 + Trans-2-Methylbut-2-enoyl-CoA | mitochondrial matrix | 1.3.99.3, 1.3.8.1 | - | -
(2S,3S)-3-Hydroxy-2-methylbutanoyl-CoA hydro-liase [mitochondria] | H2O + Trans-2-Methylbut-2-enoyl-CoA → (S)-3-Hydroxy-2-methylbutyryl-CoA | mitochondrial matrix | 4.2.1.17 | - | -
(2S,3S)-3-hydroxy-2-methylbutanoyl-CoA:NAD+ oxidoreductase [mitochondria] | NAD+ + (S)-3-Hydroxy-2-methylbutyryl-CoA ⇌ NADH + H+ + 2-Methyl-3-acetoacetyl-CoA | mitochondrial matrix | 1.1.1.35, 1.1.1.178 | - | -
L-Leucine:2-oxoglutarate aminotransferase [cytosol] | 2-Oxoglutarate + L-Leucine ⇌ L-Glutamate + 4-Methyl-2-oxopentanoate | cytoplasm | 2.6.1.42 | - | -
L-Valine:2-oxoglutarate aminotransferase [cytosol] | 2-Oxoglutarate + L-Valine ⇌ L-Glutamate + 3-Methyl-2-oxobutanoate | cytoplasm | 2.6.1.42 | - | -
L-Isoleucine:2-oxoglutarate aminotransferase [cytosol] | L-Glutamate + (S)-3-Methyl-2-oxopentanoate ⇌ 2-Oxoglutarate + L-Isoleucine | cytoplasm | 2.6.1.42 | - | -
L-Leucine:2-oxoglutarate aminotransferase [mitochondria] | 2-Oxoglutarate + L-Leucine ⇌ L-Glutamate + 4-Methyl-2-oxopentanoate | mitochondrial matrix | 2.6.1.42 | - | -
L-Isoleucine:2-oxoglutarate aminotransferase [mitochondria] | L-Glutamate + (S)-3-Methyl-2-oxopentanoate ⇌ 2-Oxoglutarate + L-Isoleucine | mitochondrial matrix | 2.6.1.42 | - | -